Cardiolipin Biosynthesis CL(16:0/16:0/18:3(6Z,9Z,12Z)/20:3(8Z,11Z,14Z)) (SMP0083430, PW084448)

Organism: Caenorhabditis elegans
Category: Metabolite Pathway / Metabolic

Description
Cardiolipin (CL) is an important component of the inner mitochondrial membrane where it constitutes about 20% of the total lipid composition. It is essential for the optimal function of numerous enzymes that are involved in mitochondrial energy metabolism (Wikipedia). Cardiolipin biosynthesis occurs mainly in the mitochondria, but there also exists an alternative synthesis route for CDP-diacylglycerol that takes place in the endoplasmic reticulum. This second route may supplement this pathway. All membrane-localized enzymes are coloured dark green in the image. First, dihydroxyacetone phosphate (or glycerone phosphate) from glycolysis is used by the cytosolic enzyme glycerol-3-phosphate dehydrogenase [NAD(+)] to synthesize sn-glycerol 3-phosphate. Second, the mitochondrial outer membrane enzyme glycerol-3-phosphate acyltransferase esterifies an acyl-group to the sn-1 position of sn-glycerol 3-phosphate to form 1-acyl-sn-glycerol 3-phosphate (lysophosphatidic acid or LPA). Third, the enzyme 1-acyl-sn-glycerol-3-phosphate acyltransferase converts LPA into phosphatidic acid (PA or 1,2-diacyl-sn-glycerol 3-phosphate) by esterifying an acyl-group to the sn-2 position of the glycerol backbone. PA is then transferred to the inner mitochondrial membrane to continue cardiolipin synthesis. Fourth, magnesium-dependent phosphatidate cytidylyltransferase catalyzes the conversion of PA into CDP-diacylglycerol. Fifth, CDP-diacylglycerol--glycerol-3-phosphate 3-phosphatidyltransferase synthesizes phosphatidylglycerophosphate (PGP). Sixth, phosphatidylglycerophosphatase and protein-tyrosine phosphatase dephosphorylates PGP to form phosphatidylglycerol (PG). Last, cardiolipin synthase catalyzes the synthesis of cardiolipin by transferring a phosphatidyl group from a second CDP-diacylglycerol to PG.

Steps
1. NADH + Dihydroxyacetone phosphate + Hydrogen Ion => NAD + Glycerol 3-phosphate; catalyst: Glycerol-3-phosphate dehydrogenase [NAD(+)], cytoplasmic (gpdh-2)
2. Palmityl-CoA + Glycerol 3-phosphate => Coenzyme A + LPA(16:0/0:0); catalyst: Probable glycerol-3-phosphate acyltransferase, mitochondrial (acl-6)
3. Palmityl-CoA + LPA(16:0/0:0) => Coenzyme A + PA(16:0/16:0); catalyst: Putative 1-acyl-sn-glycerol-3-phosphate acyltransferase acl-1 (acl-1)
4. Transport: PA(16:0/16:0) [Mitochondrial Outer Membrane] => PA(16:0/16:0) [Mitochondrial Inner Membrane]
5. Cytidine triphosphate + PA(16:0/16:0) => Pyrophosphate + CDP-DG(16:0/16:0); catalyst: Phosphatidate cytidylyltransferase (cdgs-1); EC 2.7.7.41
6. Glycerol 3-phosphate + CDP-DG(16:0/16:0) => Cytidine monophosphate + PGP(16:0/16:0); catalyst: CDP-diacylglycerol--glycerol-3-phosphate 3-phosphatidyltransferase (pgs-1); EC 2.7.8.5
7. Water + PGP(16:0/16:0) => PG(16:0/16:0) + Phosphate; catalyst: Uncharacterized protein (F13D11.3)
8. PG(16:0/16:0) + CDP-DG(18:3(6Z,9Z,12Z)/20:3(8Z,11Z,14Z)) => Cytidine monophosphate + CL(16:0/16:0/18:3(6Z,9Z,12Z)/20:3(8Z,11Z,14Z)); catalyst: Probable cardiolipin synthase (CMP-forming) (crls-1)

Linked pathways
Glycolysis via Dihydroxyacetone phosphate

Proteins
Probable glycerol-3-phosphate dehydrogenase 2 (gpdh-2, P34517); Probable cardiolipin synthase (CMP-forming) (crls-1, O01916); Uncharacterized protein (F13D11.3, Q19388); CDP-diacylglycerol--glycerol-3-phosphate 3-phosphatidyltransferase (pgs-1, Q9BL79); Phosphatidate cytidylyltransferase (cdgs-1, P53439); Putative 1-acyl-sn-glycerol-3-phosphate acyltransferase acl-1 (acl-1, Q93841); Probable glycerol-3-phosphate acyltransferase, mitochondrial (acl-6, Q22949)

Metabolites
CDP-DG(16:0/16:0); CDP-DG(18:3(6Z,9Z,12Z)/20:3(8Z,11Z,14Z)); CL(16:0/16:0/18:3(6Z,9Z,12Z)/20:3(8Z,11Z,14Z)); Coenzyme A; Cytidine monophosphate; Cytidine triphosphate; Dihydroxyacetone phosphate; Glycerol 3-phosphate; Hydrogen Ion; LPA(16:0/0:0); NAD; NADH; PA(16:0/16:0); PG(16:0/16:0); PGP(16:0/16:0); Palmityl-CoA; Phosphate; Pyrophosphate; Water

References
PMID 22409430, PMID 28978773, PMID 26121959, PMID 7906398, PMID 9851916, PMID 24449268